One subsystem of Mada106 (Talon-Jost/SynCom), a genome-scale metabolic model of an organism or community that the file does not name: 4 reactions and 4 genes.

- H2S + O-Acetyl-L-serine → Acetate + L-Cysteine in the cytosol. O3-acetyl-L-serine:hydrogen-sulfide 2-amino-2-carboxyethyltransferase (EC 2.5.1.47), encoded by gnl_DSMZ_unitig_0_quiver_consensus_2511238_2509865 or gnl_DSMZ_unitig_0_quiver_consensus_2780097_2779180.
- NAD + 3-Phosphoglycerate ⇌ H+ + NADH + 3-Phosphonooxypyruvate in the cytosol. 3-Phospho-D-glycerate:NAD+ 2-oxidoreductase (EC 1.1.1.95), encoded by gnl_DSMZ_unitig_0_quiver_consensus_2471400_2472590.
- 2-Oxoglutarate + phosphoserine ⇌ L-Glutamate + 3-Phosphonooxypyruvate in the cytosol. 3-Phosphoserine:2-oxoglutarate aminotransferase (EC 2.6.1.52), encoded by gnl_DSMZ_unitig_0_quiver_consensus_375397_374297.
- 2-Oxoglutarate + 4-(Phosphonooxy)-threonine ⇌ L-Glutamate + 2-Oxo-3-hydroxy-4-phosphobutanoate in the cytosol. O-Phospho-4-hydroxy-L-threonine:2-oxoglutarate aminotransferase (EC 2.6.1.52), encoded by gnl_DSMZ_unitig_0_quiver_consensus_375397_374297.

Genes: gnl_DSMZ_unitig_0_quiver_consensus_2511238_2509865, gnl_DSMZ_unitig_0_quiver_consensus_2780097_2779180, gnl_DSMZ_unitig_0_quiver_consensus_2471400_2472590, gnl_DSMZ_unitig_0_quiver_consensus_375397_374297

Subsystem: L-cysteine biosynthesis IX (Trichomonas vaginalis)